A KEGG organism pathway
Organism: Mycobacterium tuberculosis variant bovis BCG Mexico (Prokaryotes > Bacteria > Actinomycetota > Mycobacterium)
Derived from the reference map by orthology, which does not show that the pathway is active here.

Reactions
* 3-Chloro-2-methyldienelactone => 3-Chloro-2-methylmaleylacetate. 3-Chloro-2-methyldienelactone + H2O <=> 3-Chloro-2-methylmaleylacetate (R09220, EC 3.1.1.45). Catalysed by carboxymethylenebutenolidase: BCGMEX_2057.
* 2-Chloro-5-methyl-cis-dienelactone => 2-Chloro-5-methylmaleylacetate. 2-Chloro-5-methyl-cis-dienelactone + H2O <=> 2-Chloro-5-methylmaleylacetate (R09222, EC 3.1.1.45). Catalysed by carboxymethylenebutenolidase: BCGMEX_2057.

Name of this pathway: Toluene degradation - Mycobacterium tuberculosis variant bovis BCG Mexico
KEGG pathway mbm00623
Class: Metabolism > Xenobiotics biodegradation and metabolism
